Roseibacterium-elongatum (paromita98/RECONSTRUCTION-OF-GENOME-SCALE-METABOLIC-MODEL): biotin-carboxyl carrier protein assembly
Organism: Roseicyclus elongatus
6 reactions and 6 genes.

- Acetyl-CoA + carboxybiotin → Malonyl-CoA + BIOT in the cytosol. Acetyl-CoA carbon-dioxide ligase (EC 2.1.3.15), encoded by NZ_CP004372_1_1128571_1127717 and NZ_CP004372_1_1439426_1440379.
- ATP + BIOT → PPi + Biotinyl-5-AMP in the cytosol. Biotin:CoA ligase (AMP-forming) (EC 6.3.4.15), encoded by NZ_CP004372_1_152910_152194. KEGG R01074; MetaNetX MNXR96208.
- Biotinyl-5-AMP + Apo-[carboxylase] → H+ + AMP + Holo-[carboxylase] in the cytosol. Biotinyl-5'-AMP:apo-[carboxylase] ligase (AMP-forming) (EC 6.3.4.15), encoded by NZ_CP004372_1_152910_152194. KEGG R05145; MetaNetX MNXR109352.
- ATP + H2CO3 + Holo-[carboxylase] → Phosphate + H+ + ADP + Carboxybiotin-carboxyl-carrier protein in the cytosol. biotin-carboxyl-carrier-protein:carbon-dioxide ligase (ADP-forming) (EC 6.3.4.14), encoded by NZ_CP004372_1_181978_180032 or NZ_CP004372_1_3246510_3247841 or NZ_CP004372_1_3317902_3321339. KEGG R04385; MetaNetX MNXR96330.
- Acetyl-CoA + Carboxybiotin-carboxyl-carrier protein → Malonyl-CoA + Holo-[carboxylase] in the cytosol. Acetyl-CoA:carbon-dioxide ligase (ADP-forming) (EC 2.1.3.15), encoded by NZ_CP004372_1_1128571_1127717 and NZ_CP004372_1_1439426_1440379. KEGG R04386; MetaNetX MNXR95220.
- ATP + BIOT + Apo-[acetyl-CoA carboxylase] → PPi + H+ + AMP + Holo-[acetyl-CoA carboxylase] in the cytosol. Biotin:apo-[acetyl-CoA:carbondioxide ligase (ADP-forming)] ligase (AMP-forming) (EC 6.3.4.15), encoded by NZ_CP004372_1_152910_152194. KEGG R04562; MetaNetX MNXR108967.

Genes: NZ_CP004372_1_152910_152194, NZ_CP004372_1_1128571_1127717, NZ_CP004372_1_1439426_1440379, NZ_CP004372_1_181978_180032, NZ_CP004372_1_3246510_3247841, NZ_CP004372_1_3317902_3321339